AGORA2 Escherichia coli O157 H str H 2687: Glycolysis/gluconeogenesis
Organism: Escherichia coli O157 H str H 2687
33 reactions and 42 genes.

reaction | equation | compartment | EC | gene rule | PMID
6PHBG: 6-phospho-beta-glucosidase | H2O + Salicin 6-phosphate → 2-(Hydroxymethyl)phenol + D-Glucose 6-phosphate | cytosol | 3.2.1.86 | ECO2687_RS15405 | -
G6PI: alpha-D-Glucose 6-phosphate ketol-isomerase | D-Glucose 6-phosphate ⇌ beta-D-glucose 6-phosphate | cytosol | 5.3.1.9 | ECO2687_RS09375 | -
G6PI3: beta-D-Glucose 6-phosphate ketol-isomerase | beta-D-glucose 6-phosphate ⇌ D-Fructose 6-phosphate | cytosol | 5.3.1.9 | ECO2687_RS09375 | -
PFK: Phosphofructokinase | ATP + D-Fructose 6-phosphate → ADP + D-Fructose 1,6-bisphosphate + H+ | cytosol | 2.7.1.11 | 926028.3.2853_22.peg or 926028.3.427_23.peg | -
FBA: Fructose-Bisphosphate Aldolase | D-Fructose 1,6-bisphosphate ⇌ Dihydroxyacetone phosphate + Glyceraldehyde 3-phosphate | cytosol | 4.1.2.13 | 926028.3.1735_5.peg or 926028.3.2313_5.peg or 926028.3.859_4.peg | -
TPI: Triose-Phosphate Isomerase | Dihydroxyacetone phosphate ⇌ Glyceraldehyde 3-phosphate | cytosol | 5.3.1.1 | 926028.3.2857_45.peg | -
GAPD: Glyceraldehyde-3-Phosphate Dehydrogenase | Glyceraldehyde 3-phosphate + NAD+ + phosphate ⇌ 3-Phospho-D-glyceroyl phosphate + H+ + NADH | cytosol | 1.2.1.12, 1.2.1.59 | ECO2687_RS21225 or ECO2687_RS00710 | -
ACYP: Acylphosphatase | 3-Phospho-D-glyceroyl phosphate + H2O → 3-Phospho-D-glycerate + H+ + phosphate | cytosol | 3.6.1.7 | ECO2687_RS03320 | -
PGK: Phosphoglycerate Kinase | 3-Phospho-D-glycerate + ATP ⇌ 3-Phospho-D-glyceroyl phosphate + ADP | cytosol | 2.7.2.3 | 926028.3.1736_30.peg | -
PGM: Phosphoglycerate Mutase | D-Glycerate 2-phosphate ⇌ 3-Phospho-D-glycerate | cytosol | 5.4.2.1, 5.4.2.11, 5.4.2.12 | 926028.3.2498_34.peg or 926028.3.3653_33.peg or 926028.3.3971_33.peg | -
FBP: Fructose-Bisphosphatase | D-Fructose 1,6-bisphosphate + H2O → D-Fructose 6-phosphate + phosphate | cytosol | 3.1.3.11 | 926028.3.1745_10.peg or 926028.3.2863_10.peg or 926028.3.3186_8.peg | -
PGI: Glucose-6-Phosphate Isomerase | D-Glucose 6-phosphate ⇌ D-Fructose 6-phosphate | cytosol | 5.3.1.9 | 926028.3.2967_27.peg | -
PGMT2: phosphoglucomutase | beta D-Glucose 1-phosphate ⇌ beta-D-glucose 6-phosphate | cytosol | 5.4.2.2 | ECO2687_RS01240 | -
PGMT: Phosphoglucomutase | D-Glucose 1-phosphate ⇌ D-Glucose 6-phosphate | cytosol | 5.4.2.2, 5.4.2.5, 5.4.2.8 | ECO2687_RS05000 | -
6PHBG2: Salicin 6 phosphate glucohydrolase | H2O + Salicin 6-phosphate → 2-(Hydroxymethyl)phenol + beta-D-glucose 6-phosphate | cytosol | 3.2.1.86 | ECO2687_RS16295 or ECO2687_RS15405 | -
AB6PGH: Arbutin 6-phosphate glucohydrolase | Arbutin 6-phosphate + H2O → D-Glucose 6-phosphate + Hydroquinone | cytosol | 3.2.1.86 | ECO2687_RS15405 | -
AB6PGH2: Arbutin 6-phosphate glucohydrolase | Arbutin 6-phosphate + H2O → beta-D-glucose 6-phosphate + Hydroquinone | cytosol | 3.2.1.86 | ECO2687_RS16295 or ECO2687_RS15405 | -
ACS: Acetyl Coenzyme A Synthetase | Acetate + ATP + CoA → Acetyl-CoA + AMP + Diphosphate | cytosol | 6.2.1.1 | ECO2687_RS09140 | -
PDHbr: pyruvate dehydrogenase (dihydrolipoamide) reversible | S-Acetyldihydrolipoamide + CoA ⇌ Acetyl-CoA + dihydrolipoamide | cytosol | 2.3.1.12 | ECO2687_RS22965 | -
PDHc: pyruvate dehydrogenase (dihydrolipoamide dehydrogenase) | dihydrolipoamide + NAD+ → H+ + lipoamide + NADH | cytosol | 1.8.1.4 | ECO2687_RS22960 or ECO2687_RS22960 or ECO2687_RS07460 | -
ALCD2x: alcohol dehydrogenase (ethanol) | Ethanol + NAD+ ⇌ Acetaldehyde + H+ + NADH | cytosol | 1.1.1.1, 1.1.1.71 | ECO2687_RS07320 or ECO2687_RS01945 or ECO2687_RS11840 or ECO2687_RS08185 or ECO2687_RS00405 | -
BGLA1: 6-phospho-beta-glucosidase | 6-Phospho-beta-D-glucosyl-(1,4)-D-glucose + H2O → D-Glucose 6-phosphate + D-glucose | cytosol | 3.2.1.86 | ECO2687_RS15405 | -
GALM1r: aldose 1-epimerase (glucose), reversible | beta D-glucose ⇌ D-glucose | cytosol | 5.1.3.3 | ECO2687_RS04655 | -
HEX1: Hexokinase (D-Glucose:ATP) | ATP + D-glucose → ADP + D-Glucose 6-phosphate + H+ | cytosol | 2.7.1.1, 2.7.1.2 | ECO2687_RS18085 | -
ENO: Enolase | D-Glycerate 2-phosphate ⇌ H2O + Phosphoenolpyruvate | cytosol | 4.2.1.11 | 926028.3.1590_3.peg | -
PYK: Pyruvate Kinase | ADP + H+ + Phosphoenolpyruvate → ATP + Pyruvate | cytosol | 2.7.1.40 | 926028.3.335_36.peg or 926028.3.571_36.peg | -
LDH_L: L-Lactate Dehydrogenase | L-lactate + NAD+ ⇌ H+ + NADH + Pyruvate | cytosol | 1.1.1.27 | ECO2687_RS11740 | -
PPS: phosphoenolpyruvate synthase | ATP + H2O + Pyruvate → AMP + 2 H+ + Phosphoenolpyruvate + phosphate | cytosol | 2.7.9.2 | ECO2687_RS21805 | -
FRUK: fructose-1-phosphate kinase | ATP + D-Fructose 1-phosphate → ADP + D-Fructose 1,6-bisphosphate + H+ | cytosol | 2.7.1.56 | ECO2687_RS19120 and unknown gene | -
G1PPi: Glucose-1-phosphatase, irreversible | D-Glucose 1-phosphate + H2O → D-glucose + phosphate | cytosol | - | ECO2687_RS03145 | -
GLGC: glucose-1-phosphate adenylyltransferase | ATP + D-Glucose 1-phosphate + H+ → ADP alpha-D-glucoside(2-) + Diphosphate | cytosol | 2.7.7.27 | ECO2687_RS12950 and unknown gene | -
HEXb: ATPD-glucose 6-phosphotransferase | ATP + beta D-glucose → ADP + beta-D-glucose 6-phosphate + H+ | cytosol | 2.7.1.1 | ECO2687_RS18085 | -
PFK_2: Phosphofructokinase | ATP + D-Tagatose 6-phosphate → ADP + H+ + D-Tagatose 1,6-biphosphate | cytosol | 2.7.1.11 | (unknown gene and ECO2687_RS19120) or ECO2687_RS09990 | -

Genes: ECO2687_RS15405, ECO2687_RS16295, ECO2687_RS09140, ECO2687_RS03320, ECO2687_RS07320, ECO2687_RS01945, ECO2687_RS11840, ECO2687_RS08185, ECO2687_RS00405, 926028.3.1590_3.peg, 926028.3.1735_5.peg, 926028.3.2313_5.peg, 926028.3.859_4.peg, 926028.3.1745_10.peg, 926028.3.2863_10.peg, 926028.3.3186_8.peg, ECO2687_RS19120, ECO2687_RS03145, ECO2687_RS09375, ECO2687_RS04655, ECO2687_RS21225, ECO2687_RS00710, ECO2687_RS12950, ECO2687_RS18085, ECO2687_RS11740, ECO2687_RS22965, ECO2687_RS22960, ECO2687_RS07460, 926028.3.2853_22.peg, 926028.3.427_23.peg, ECO2687_RS09990, 926028.3.2967_27.peg, 926028.3.1736_30.peg, 926028.3.2498_34.peg, 926028.3.3653_33.peg, 926028.3.3971_33.peg, ECO2687_RS05000, ECO2687_RS01240, ECO2687_RS21805, 926028.3.335_36.peg, 926028.3.571_36.peg, 926028.3.2857_45.peg